Cardiolipin Biosynthesis CL(15:0/i-15:0/16:0/i-22:0) (SMP0300895, PW306538)

Organism: Mus musculus
Category: Metabolite Pathway / Metabolic
Propagated by homology from PW224567

Summary:
Cardiolipin (CL) is an important component of the inner mitochondrial membrane where it constitutes about 20% of the total lipid composition. It is essential for the optimal function of numerous enzymes that are involved in mitochondrial energy metabolism (Wikipedia). Cardiolipin biosynthesis occurs mainly in the mitochondria, but there also exists an alternative synthesis route for CDP-diacylglycerol that takes place in the endoplasmic reticulum. This second route may supplement this pathway. All membrane-localized enzymes are coloured dark green in the image. First, dihydroxyacetone phosphate (or glycerone phosphate) from glycolysis is used by the cytosolic enzyme glycerol-3-phosphate dehydrogenase [NAD(+)] to synthesize sn-glycerol 3-phosphate. Second, the mitochondrial outer membrane enzyme glycerol-3-phosphate acyltransferase esterifies an acyl-group to the sn-1 position of sn-glycerol 3-phosphate to form 1-acyl-sn-glycerol 3-phosphate (lysophosphatidic acid or LPA). Third, the enzyme 1-acyl-sn-glycerol-3-phosphate acyltransferase converts LPA into phosphatidic acid (PA or 1,2-diacyl-sn-glycerol 3-phosphate) by esterifying an acyl-group to the sn-2 position of the glycerol backbone. PA is then transferred to the inner mitochondrial membrane to continue cardiolipin synthesis. Fourth, magnesium-dependent phosphatidate cytidylyltransferase catalyzes the conversion of PA into CDP-diacylglycerol. Fifth, CDP-diacylglycerol--glycerol-3-phosphate 3-phosphatidyltransferase synthesizes phosphatidylglycerophosphate (PGP). Sixth, phosphatidylglycerophosphatase and protein-tyrosine phosphatase dephosphorylates PGP to form phosphatidylglycerol (PG). Last, cardiolipin synthase catalyzes the synthesis of cardiolipin by transferring a phosphatidyl group from a second CDP-diacylglycerol to PG. It requires a divalent metal cation cofactor.

Reactions among these elements:
1. Dihydroxyacetone phosphate + NADH => Glycerol 3-phosphate + NAD; catalysed by Glycerol-3-phosphate dehydrogenase [NAD(+)], cytoplasmic (Gpd1)
2. CDP-DG(15:0/15:0) + Glycerol 3-phosphate => PGP(15:0/15:0) + Cytidine monophosphate; catalysed by CDP-diacylglycerol--glycerol-3-phosphate 3-phosphatidyltransferase, mitochondrial

Proteins:
Glycerol-3-phosphate dehydrogenase [NAD(+)], cytoplasmic (Gpd1, P13707); Glycerol-3-phosphate dehydrogenase [NAD(+)], cytoplasmic (Gpd1, Q5DTS5); 1-Acyl-sn-glycerol-3-phosphate acyltransferase epsilon (Agpat5, Q9D1E8); 1-acyl-sn-glycerol-3-phosphate acyltransferase epsilon (Agpat5, Q8CGN6); Phosphatidate cytidylyltransferase 2 (Cds2, Q99L43); Phosphatidate cytidylyltransferase 2 (Cds2, Q6NSU1); CDP-diacylglycerol--glycerol-3-phosphate 3-phosphatidyltransferase, mitochondrial (Pgs1, Q8BHF7); CDP-diacylglycerol--glycerol-3-phosphate 3-phosphatidyltransferase, mitochondrial (Pgs1, Q8R4R7); Phosphatidylglycerophosphatase and protein-tyrosine phosphatase 1 (Ptpmt1, Q66GT5); Phosphatidylglycerophosphatase and protein-tyrosine phosphatase 1 (Ptpmt1, Q9D622); Glycerol-3-phosphate acyltransferase; Cardiolipin synthase

Genes in the diagram:
Gpam, Crls1

Metabolites:
CDP-DG(15:0/15:0); Coenzyme A; Cytidine monophosphate; Cytidine triphosphate; Dihydroxyacetone phosphate; Glycerol 3-phosphate; Hydrogen Ion; LysoPA(15:0/0:0); NAD; NADH; Oleoyl-CoA; PA(15:0/15:0); PG(16:0/16:0); PGP(15:0/15:0); Phosphate; Pyrophosphate; Tetradecanoyl-CoA ; Water

References:
PMID 3027100, PMID 3755721, PMID 3015943, PMID 1721057, PMID 16682971, PMID 16141072